One subsystem of AGORA 1.03 Megasphaera elsdenii DSM 20460, a genome-scale metabolic model of Megasphaera elsdenii DSM 20460: 138 reactions and 81 genes.

1. 1,2 diacylglycerol transport (extracellular to cytoplasm, n-C18:0)
   1,2-Diacyl-sn-glycerol (dioctadecanoyl, n-C18:0) [extracellular space] -> 1,2-Diacyl-sn-glycerol (dioctadecanoyl, n-C18:0) [cytosol]

2. meso-2,6-Diaminoheptanedioate transport via proton symport, reversible
   meso-2,6-Diaminoheptanedioate [extracellular space] + H+ [extracellular space] <-> meso-2,6-Diaminoheptanedioate [cytosol] + H+ [cytosol]

3. 2-Oxobutanoate transport via proton symport, reversible
   2-Oxobutanoate [extracellular space] + H+ [extracellular space] <-> 2-Oxobutanoate [cytosol] + H+ [cytosol]

4. 5-Aminopentanoate transport via proton symport
   5-Aminopentanoate [extracellular space] + H+ [extracellular space] <-> 5-Aminopentanoate [cytosol] + H+ [cytosol]

5. N-Acetyl-D-glucosamine transport via PEP:Pyr PTS
   N-acetyl-D-glucosamine [extracellular space] + Phosphoenolpyruvate [cytosol] -> N-acetyl-D-glucosamine 6-phosphate(2-) [cytosol] + pyruvate [cytosol]
   Genes: unknown gene and g.28311.CDS.283 and g.28311.CDS.210 and unknown gene

6. Transport of Pyruvate Reversible via Proton Symport
   H+ [extracellular space] + pyruvate [extracellular space] <-> H+ [cytosol] + pyruvate [cytosol]

7. Acetate Reversible Transport via Proton Symport
   acetate [extracellular space] + H+ [extracellular space] <-> acetate [cytosol] + H+ [cytosol]

8. adenine transport in via proton symport, reversible
   Adenine [extracellular space] + H+ [extracellular space] <-> Adenine [cytosol] + H+ [cytosol]

9. L-alanyl-L-aspartate transport via ABC system
   L-alanyl-L-aspartate [extracellular space] + ATP [cytosol] + H2O [cytosol] -> ADP [cytosol] + L-alanyl-L-aspartate [cytosol] + H+ [cytosol] + phosphate [cytosol]
   Genes: g.28311.CDS.600 or g.28311.CDS.439 or g.28311.CDS.100 or g.28311.CDS.314

10. L-alanyl-L-glutamine transport via ABC system
   L-alanyl-L-glutamine [extracellular space] + ATP [cytosol] + H2O [cytosol] -> ADP [cytosol] + L-alanyl-L-glutamine [cytosol] + H+ [cytosol] + phosphate [cytosol]
   Genes: g.28311.CDS.600 or g.28311.CDS.439 or g.28311.CDS.100 or g.28311.CDS.314

11. L-alanyl-L-glutamate transport via ABC system
   L-alanyl-L-glutamate [extracellular space] + ATP [cytosol] + H2O [cytosol] -> ADP [cytosol] + L-alanyl-L-glutamate [cytosol] + H+ [cytosol] + phosphate [cytosol]
   Genes: g.28311.CDS.600 or g.28311.CDS.439 or g.28311.CDS.100 or g.28311.CDS.314

12. L-alanylglycine transport via ABC system
   L-alanylglycine [extracellular space] + ATP [cytosol] + H2O [cytosol] -> ADP [cytosol] + L-alanylglycine [cytosol] + H+ [cytosol] + phosphate [cytosol]
   Genes: g.28311.CDS.600 or g.28311.CDS.439 or g.28311.CDS.100 or g.28311.CDS.314

13. L-alanyl-L-histidine transport via ABC system
   L-alanyl-L-histidine [extracellular space] + ATP [cytosol] + H2O [cytosol] -> ADP [cytosol] + L-alanyl-L-histidine [cytosol] + H+ [cytosol] + phosphate [cytosol]
   Genes: g.28311.CDS.600 or g.28311.CDS.439 or g.28311.CDS.100 or g.28311.CDS.314

14. L-alanyl-L-leucine transport via ABC system
   L-alanyl-L-leucine [extracellular space] + ATP [cytosol] + H2O [cytosol] -> ADP [cytosol] + L-alanyl-L-leucine [cytosol] + H+ [cytosol] + phosphate [cytosol]
   Genes: g.28311.CDS.600 or g.28311.CDS.439 or g.28311.CDS.100 or g.28311.CDS.314

15. L-alanyl-L-threonine transport via ABC system
   L-alanyl-L-threonine [extracellular space] + ATP [cytosol] + H2O [cytosol] -> ADP [cytosol] + L-alanyl-L-threonine [cytosol] + H+ [cytosol] + phosphate [cytosol]
   Genes: g.28311.CDS.600 or g.28311.CDS.439 or g.28311.CDS.100 or g.28311.CDS.314

16. L-Alanine Reversible Transport via Proton Symport
   L-alanine [extracellular space] + H+ [extracellular space] <-> L-alanine [cytosol] + H+ [cytosol]

17. arbutin transport via PEP:Pyr PTS
   Arbutin [extracellular space] + Phosphoenolpyruvate [cytosol] -> Arbutin 6-phosphate [cytosol] + pyruvate [cytosol]
   Genes: g.28311.CDS.283 and unknown gene and g.28311.CDS.210 and unknown genes

18. L-asparagine reversible transport via proton symport
   L-asparagine [extracellular space] + H+ [extracellular space] <-> L-asparagine [cytosol] + H+ [cytosol]

19. L-aspartate reversible transport via proton symport
   L-aspartate(1-) [extracellular space] + H+ [extracellular space] <-> L-aspartate(1-) [cytosol] + H+ [cytosol]

20. Transport of (R)-3-hydroxybutanoate [extraorganism-cytosol](passive)
   (R)-3-hydroxybutyrate [extracellular space] <-> (R)-3-hydroxybutyrate [cytosol]
   Genes: g.28311.CDS.130

21. Biotin transport via ABC system
   ATP [cytosol] + Biotin [extracellular space] + H2O [cytosol] -> ADP [cytosol] + Biotin [cytosol] + H+ [cytosol] + phosphate [cytosol]
   Genes: g.28311.CDS.1710 or g.28311.CDS.16

22. Butyrate Transport via Proton Symport, Reversible
   butyrate [extracellular space] + H+ [extracellular space] <-> butyrate [cytosol] + H+ [cytosol]

23. Calcium transport via proton antiport, irreversible
   calcium(2+) [extracellular space] + H+ [cytosol] -> calcium(2+) [cytosol] + H+ [extracellular space]

24. cadmium transport out via ABC system, EC 3.6.3.3, 3.6.3.46
   ATP [cytosol] + Cadmium [cytosol] + H2O [cytosol] -> ADP [cytosol] + Cadmium [extracellular space] + H+ [cytosol] + phosphate [cytosol]
   Genes: g.28311.CDS.1739 or g.28311.CDS.488 or g.28311.CDS.871 or g.28311.CDS.1378

25. L-cysteinylglycine transport via ABC system
   ATP [cytosol] + L-cysteinylglycine [extracellular space] + H2O [cytosol] -> ADP [cytosol] + L-cysteinylglycine [cytosol] + H+ [cytosol] + phosphate [cytosol]
   Genes: g.28311.CDS.600 or g.28311.CDS.439 or g.28311.CDS.100 or g.28311.CDS.314

26. CO2 Transporter via Diffusion
   CO2 [extracellular space] <-> CO2 [cytosol]

27. cobalt transport in/out via permease (no H+)
   Co2+ [cytosol] <-> Co2+ [extracellular space]

28. chromate transport out via proton antiport
   chromate [cytosol] + H+ [extracellular space] <-> chromate [extracellular space] + H+ [cytosol]
   Genes: g.28311.CDS.2045 or g.28311.CDS.2137

29. cytosine transport in via proton symport
   cytosine [extracellular space] + H+ [extracellular space] -> cytosine [cytosol] + H+ [cytosol]

30. L-cysteine reversible transport via proton symport
   L-cysteine [extracellular space] + H+ [extracellular space] <-> L-cysteine [cytosol] + H+ [cytosol]

31. Cytidine Transport in via Proton Symport, Reversible
   Cytidine [extracellular space] + H+ [extracellular space] <-> Cytidine [cytosol] + H+ [cytosol]

32. deoxyadenosine transport in via proton symport reversible
   2-deoxyadenosine [extracellular space] + H+ [extracellular space] <-> 2-deoxyadenosine [cytosol] + H+ [cytosol]

33. D-Alanine Transport via Proton Symport
   D-alanine [extracellular space] + H+ [extracellular space] <-> D-alanine [cytosol] + H+ [cytosol]
   Genes: (g.28311.CDS.1625 and unknown gene) or g.28311.CDS.1625

34. Fatty acid (dodecanoate) transport via facilitated irreversible diffusion
   laurate [extracellular space] <-> laurate [cytosol]

35. Deoxyguanosine transport via proton symport reversible
   Deoxyguanosine [extracellular space] + H+ [extracellular space] <-> Deoxyguanosine [cytosol] + H+ [cytosol]

36. d_Serine transport via proton symport
   H+ [extracellular space] + D-serine [extracellular space] <-> H+ [cytosol] + D-serine [cytosol]
   Genes: g.28311.CDS.1625

37. iron (II) transport via ABC system
   ATP [cytosol] + Fe2+ [extracellular space] + H2O [cytosol] -> ADP [cytosol] + Fe2+ [cytosol] + H+ [cytosol] + phosphate [cytosol]
   Genes: g.28311.CDS.618 or g.28311.CDS.1672

38. iron (III) transport via ABC system, EC 3.6.3.30
   ATP [cytosol] + Fe3+ [extracellular space] + H2O [cytosol] -> ADP [cytosol] + Fe3+ [cytosol] + H+ [cytosol] + phosphate [cytosol]

39. formate transport in via proton symport
   Formate [extracellular space] + H+ [extracellular space] <-> Formate [cytosol] + H+ [cytosol]
   Genes: g.28311.CDS.2079

40. D-fructose transport via PEP:Pyr PTS
   D-Fructose [extracellular space] + Phosphoenolpyruvate [cytosol] -> D-Fructose 1-phosphate [cytosol] + pyruvate [cytosol]
   Genes: g.28311.CDS.283 and g.28311.CDS.210 and unknown gene and g.28311.CDS.638 and unknown gene

41. Galactitol transport via PEP:Pyr PTS
   galactitol [extracellular space] + Phosphoenolpyruvate [cytosol] -> Galactitol 1-phosphate [cytosol] + pyruvate [cytosol]
   Genes: unknown gene and g.28311.CDS.283 and g.28311.CDS.210 and unknown genes

42. D-galactose transport via ABC system, EC 3.6.3.17
   ATP [cytosol] + D-Galactose [extracellular space] + H2O [cytosol] -> ADP [cytosol] + D-Galactose [cytosol] + H+ [cytosol] + phosphate [cytosol]

43. D-glucosamine transport via PEP:Pyr PTS
   D-Glucosamine [extracellular space] + Phosphoenolpyruvate [cytosol] -> D-Glucosamine 6-phosphate [cytosol] + pyruvate [cytosol]
   Genes: g.28311.CDS.283 and g.28311.CDS.210

44. Glycoaldehydye reversible transport
   glycolaldehyde [extracellular space] <-> glycolaldehyde [cytosol]

45. D-gluconate transport via proton symport, reversible
   D-gluconate [extracellular space] + H+ [extracellular space] <-> D-gluconate [cytosol] + H+ [cytosol]
   Genes: g.28311.CDS.525

46. D-glucose transport via ABC system, EC 3.6.3.17
   ATP [cytosol] + D-glucose [extracellular space] + H2O [cytosol] -> ADP [cytosol] + D-glucose [cytosol] + H+ [cytosol] + phosphate [cytosol]

47. D-glucose transport via PEP:Pyr PTS
   D-glucose [extracellular space] + Phosphoenolpyruvate [cytosol] -> D-Glucose 6-phosphate [cytosol] + pyruvate [cytosol]
   Genes: unknown genes and g.28311.CDS.283 and g.28311.CDS.210 and unknown gene) or ((g.28311.CDS.383 or g.28311.CDS.822) and (g.28311.CDS.383 or g.28311.CDS.822))

48. L-glutamine transport via ABC system, EC 3.6.3.21
   ATP [cytosol] + L-glutamine [extracellular space] + H2O [cytosol] -> ADP [cytosol] + L-glutamine [cytosol] + H+ [cytosol] + phosphate [cytosol]
   Genes: (g.28311.CDS.151 or g.28311.CDS.910 or g.28311.CDS.317) and unknown genes

49. L-glutamate transport via proton symport, reversible
   L-glutamate(1-) [extracellular space] + H+ [extracellular space] <-> L-glutamate(1-) [cytosol] + H+ [cytosol]
   Genes: g.28311.CDS.46 or g.28311.CDS.36

50. Glycyl-L-asparagine transport via ABC system
   ATP [cytosol] + Glycyl-L-asparagine [extracellular space] + H2O [cytosol] -> ADP [cytosol] + Glycyl-L-asparagine [cytosol] + H+ [cytosol] + phosphate [cytosol]
   Genes: g.28311.CDS.600 or g.28311.CDS.439 or g.28311.CDS.100 or g.28311.CDS.314

51. Glycyl-L-aspartate transport via ABC system
   ATP [cytosol] + Glycyl-L-aspartate [extracellular space] + H2O [cytosol] -> ADP [cytosol] + Glycyl-L-aspartate [cytosol] + H+ [cytosol] + phosphate [cytosol]
   Genes: g.28311.CDS.600 or g.28311.CDS.439 or g.28311.CDS.100 or g.28311.CDS.314

52. Gly-Cys ABC transporter
   ATP [cytosol] + Gly-Cys [extracellular space] + H2O [cytosol] -> ADP [cytosol] + Gly-Cys [cytosol] + H+ [cytosol] + phosphate [cytosol]
   Genes: g.28311.CDS.600 or g.28311.CDS.439 or g.28311.CDS.100 or g.28311.CDS.314

53. Glycerol Transport via Channel
   Glycerol [cytosol] <-> Glycerol [extracellular space]
   Genes: g.28311.CDS.1863

54. Glycyl-L-glutamine transport via ABC system
   ATP [cytosol] + Glycyl-L-glutamine [extracellular space] + H2O [cytosol] -> ADP [cytosol] + Glycyl-L-glutamine [cytosol] + H+ [cytosol] + phosphate [cytosol]
   Genes: g.28311.CDS.600 or g.28311.CDS.439 or g.28311.CDS.100 or g.28311.CDS.314

55. Glycyl-L-glutamate transport via ABC system
   ATP [cytosol] + Glycyl-L-glutamate [extracellular space] + H2O [cytosol] -> ADP [cytosol] + Glycyl-L-glutamate [cytosol] + H+ [cytosol] + phosphate [cytosol]
   Genes: g.28311.CDS.600 or g.28311.CDS.439 or g.28311.CDS.100 or g.28311.CDS.314

56. Transport of Glycylleucine by the Apical Pept1 Amino Acid Transporters
   Glycylleucine [extracellular space] + H+ [extracellular space] -> Glycylleucine [cytosol] + H+ [cytosol]
   Genes: g.28311.CDS.600 or g.28311.CDS.439 or g.28311.CDS.100 or g.28311.CDS.314

57. Glycyl-L-methionine transport via ABC system
   ATP [cytosol] + Glycyl-L-methionine [extracellular space] + H2O [cytosol] -> ADP [cytosol] + Glycyl-L-methionine [cytosol] + H+ [cytosol] + phosphate [cytosol]
   Genes: g.28311.CDS.600 or g.28311.CDS.439 or g.28311.CDS.100 or g.28311.CDS.314

58. Glycyl-L-phenylalanine transport via ABC system
   ATP [cytosol] + Glycylphenylalanine [extracellular space] + H2O [cytosol] -> ADP [cytosol] + Glycylphenylalanine [cytosol] + H+ [cytosol] + phosphate [cytosol]
   Genes: g.28311.CDS.600 or g.28311.CDS.439 or g.28311.CDS.100 or g.28311.CDS.314

59. Glycyl-L-proline transport via ABC system
   ATP [cytosol] + Glycylproline [extracellular space] + H2O [cytosol] -> ADP [cytosol] + Glycylproline [cytosol] + H+ [cytosol] + phosphate [cytosol]
   Genes: g.28311.CDS.600 or g.28311.CDS.439 or g.28311.CDS.100 or g.28311.CDS.314

60. Glycyl-L-tyrosine transport via ABC system
   ATP [cytosol] + Glycyl-L-tyrosine [extracellular space] + H2O [cytosol] -> ADP [cytosol] + Glycyl-L-tyrosine [cytosol] + H+ [cytosol] + phosphate [cytosol]
   Genes: g.28311.CDS.600 or g.28311.CDS.439 or g.28311.CDS.100 or g.28311.CDS.314

61. glycine transport in via proton symport
   Glycine [extracellular space] + H+ [extracellular space] -> Glycine [cytosol] + H+ [cytosol]
   Genes: g.28311.CDS.1625

62. glycine reversible transport via sodium symport
   Glycine [extracellular space] + Sodium [extracellular space] <-> Glycine [cytosol] + Sodium [cytosol]
   Genes: g.28311.CDS.779

63. Transport of Guanine
   Guanine [extracellular space] <-> Guanine [cytosol]

64. guanine transport in via proton symport
   Guanine [extracellular space] + H+ [extracellular space] -> Guanine [cytosol] + H+ [cytosol]

65. H2O Transport via Diffusion
   H2O [extracellular space] <-> H2O [cytosol]

66. h2s transport (diffusion)
   Hydrogen sulfide [extracellular space] <-> Hydrogen sulfide [cytosol]

67. hydrogen transport
   Hydrogen [cytosol] <-> Hydrogen [extracellular space]

68. Fatty Acid Transport via Diffusion
   Hexadecanoate (n-C16:0) [extracellular space] <-> Hexadecanoate (n-C16:0) [cytosol]

69. Mercury (Hg+2) ABC transporter
   ATP [cytosol] + H2O [cytosol] + Hg2+ [cytosol] -> ADP [cytosol] + H+ [cytosol] + Hg2+ [extracellular space] + phosphate [cytosol]
   Genes: g.28311.CDS.1739 or g.28311.CDS.488 or g.28311.CDS.871 or g.28311.CDS.1378

70. L-histidine reversible transport via proton symport
   H+ [extracellular space] + L-histidine [extracellular space] <-> H+ [cytosol] + L-histidine [cytosol]

71. L-isoleucine reversible transport via proton symport
   H+ [extracellular space] + L-isoleucine [extracellular space] <-> H+ [cytosol] + L-isoleucine [cytosol]
   Genes: g.28311.CDS.2020 or g.28311.CDS.1935 or g.28311.CDS.1880

72. Transport of Inosine (Diffusion)
   Inosine [extracellular space] <-> Inosine [cytosol]

73. Isobutyrate transport via proton symport
   H+ [extracellular space] + Isobutyrate, 2-Methylpropanoate [extracellular space] <-> H+ [cytosol] + Isobutyrate, 2-Methylpropanoate [cytosol]

74. Isocaproate transport via proton symport
   H+ [extracellular space] + Isocaproate [extracellular space] <-> H+ [cytosol] + Isocaproate [cytosol]

75. Isovalerate transport via proton symport
   H+ [extracellular space] + Isovalerate, 3-Methylbutanoate [extracellular space] <-> H+ [cytosol] + Isovalerate, 3-Methylbutanoate [cytosol]

76. L-leucine reversible transport via proton symport
   H+ [extracellular space] + L-leucine [extracellular space] <-> H+ [cytosol] + L-leucine [cytosol]
   Genes: g.28311.CDS.2020 or g.28311.CDS.1935 or g.28311.CDS.1880

77. L-lysine reversible transport via proton symport
   H+ [extracellular space] + L-lysinium(1+) [extracellular space] <-> H+ [cytosol] + L-lysinium(1+) [cytosol]
   Genes: g.28311.CDS.1961

78. L-Lactate Reversible Transport via Proton Symport
   H+ [extracellular space] + (S)-lactate [extracellular space] <-> H+ [cytosol] + (S)-lactate [cytosol]
   Genes: g.28311.CDS.1007 or g.28311.CDS.654

79. Valerate Transport via Proton Symport, Reversible
   Valeric Acid [extracellular space] + H+ [extracellular space] <-> Valeric Acid [cytosol] + H+ [cytosol]

80. maltose transport via PEP:Pyr PTS
   Maltose [extracellular space] + Phosphoenolpyruvate [cytosol] -> Maltose 6-phosphate [cytosol] + pyruvate [cytosol]
   Genes: g.28311.CDS.283 and g.28311.CDS.210 and (g.28311.CDS.383 or g.28311.CDS.822) and (g.28311.CDS.383 or g.28311.CDS.822)

81. D-mannose transport via PEP:Pyr PTS
   D-Mannose [extracellular space] + Phosphoenolpyruvate [cytosol] -> D-Mannose 6-phosphate [cytosol] + pyruvate [cytosol]
   Genes: g.28311.CDS.283 and unknown genes and g.28311.CDS.210 and unknown gene

82. Melibiose transport in via symport, reversible
   H+ [extracellular space] + Melibiose [extracellular space] <-> H+ [cytosol] + Melibiose [cytosol]
   Genes: g.28311.CDS.1911

83. L-methionyl-L-alanine transport via ABC system
   ATP [cytosol] + H2O [cytosol] + L-methionyl-L-alanine [extracellular space] -> ADP [cytosol] + H+ [cytosol] + L-methionyl-L-alanine [cytosol] + phosphate [cytosol]
   Genes: g.28311.CDS.600 or g.28311.CDS.439 or g.28311.CDS.100 or g.28311.CDS.314

84. D-methionine transport via ABC system
   ATP [cytosol] + H2O [cytosol] + D-Methionine [extracellular space] -> ADP [cytosol] + H+ [cytosol] + D-Methionine [cytosol] + phosphate [cytosol]
   Genes: (g.28311.CDS.1659 or g.28311.CDS.1324 or g.28311.CDS.1056 or g.28311.CDS.1316) and (g.28311.CDS.1786 or g.28311.CDS.361) and unknown gene

85. L-methionine S-oxide transport via ABC system
   ATP [cytosol] + H2O [cytosol] + L-Methionine Sulfoxide [extracellular space] -> ADP [cytosol] + H+ [cytosol] + L-Methionine Sulfoxide [cytosol] + phosphate [cytosol]
   Genes: (g.28311.CDS.1659 or g.28311.CDS.1324 or g.28311.CDS.1056 or g.28311.CDS.1316) and (g.28311.CDS.1786 or g.28311.CDS.361) and unknown gene

86. L-methionine R-oxide transport via ABC system
   ATP [cytosol] + H2O [cytosol] + L-methionine-R-sulfoxide [extracellular space] -> ADP [cytosol] + H+ [cytosol] + L-methionine-R-sulfoxide [cytosol] + phosphate [cytosol]
   Genes: (g.28311.CDS.1659 or g.28311.CDS.1324 or g.28311.CDS.1056 or g.28311.CDS.1316) and (g.28311.CDS.1786 or g.28311.CDS.361) and unknown gene

87. L-methionine transport via ABC system
   ATP [cytosol] + H2O [cytosol] + L-methionine [extracellular space] -> ADP [cytosol] + H+ [cytosol] + L-methionine [cytosol] + phosphate [cytosol]
   Genes: (g.28311.CDS.1659 or g.28311.CDS.1324 or g.28311.CDS.1056 or g.28311.CDS.1316) and (g.28311.CDS.1786 or g.28311.CDS.361) and unknown gene

88. magnesium transport via ABC system, EC 3.6.3.2
   ATP [cytosol] + H2O [cytosol] + magnesium [extracellular space] -> ADP [cytosol] + H+ [cytosol] + magnesium [cytosol] + phosphate [cytosol]

89. Menaquinone Secretion/ Uptake (Menaquinone 8)
   Menaquinone 8 [cytosol] <-> Menaquinone 8 [extracellular space]

90. mannitol transport via PEP:Pyr PTS
   D-Mannitol [extracellular space] + Phosphoenolpyruvate [cytosol] -> D-Mannitol 1-phosphate [cytosol] + pyruvate [cytosol]
   Genes: g.28311.CDS.283 and unknown gene and g.28311.CDS.210 and g.28311.CDS.1439 and g.28311.CDS.1439

91. manganese transport in via proton symport
   H+ [extracellular space] + Mn2+ [extracellular space] -> H+ [cytosol] + Mn2+ [cytosol]

92. Nitrogen transport, diffusion
   Nitrogen [extracellular space] <-> Nitrogen [cytosol]

93. Nicotinic acid transport by proton symport reversible
   H+ [cytosol] + Nicotinate [cytosol] <-> H+ [extracellular space] + Nicotinate [extracellular space]

94. Sodium Proton Antiporter (H:Na Is 1:1)
   H+ [extracellular space] + Sodium [cytosol] <-> H+ [cytosol] + Sodium [extracellular space]
   Genes: g.28311.CDS.1913

95. Transport of Ammonium ion
   Ammonium [extracellular space] <-> Ammonium [cytosol]
   Genes: g.28311.CDS.505 or g.28311.CDS.150 or g.28311.CDS.737

96. O2 Transport (Diffusion)
   O2 [extracellular space] <-> O2 [cytosol]

97. Fatty Acid Transport via Diffusion
   octadecanoate (n-C18:0) [extracellular space] <-> octadecanoate (n-C18:0) [cytosol]

98. Lead (Pb+2) ABC transporter
   ATP [cytosol] + H2O [cytosol] + Lead [cytosol] -> ADP [cytosol] + H+ [cytosol] + Lead [extracellular space] + phosphate [cytosol]
   Genes: g.28311.CDS.1739 or g.28311.CDS.488 or g.28311.CDS.871 or g.28311.CDS.1378

99. L-phenylalanine reversible transport via proton symport
   H+ [extracellular space] + L-phenylalanine [extracellular space] <-> H+ [cytosol] + L-phenylalanine [cytosol]
   Genes: unknown gene and g.28311.CDS.1113

100. phosphate transport via ABC system, EC 3.6.3.27
   ATP [cytosol] + H2O [cytosol] + phosphate [extracellular space] -> ADP [cytosol] + H+ [cytosol] + 2 phosphate [cytosol]
   Genes: g.28311.CDS.616 and g.28311.CDS.61 and g.28311.CDS.840 and g.28311.CDS.140

101. Transport of Orthophosphate
   H+ [extracellular space] + phosphate [extracellular space] <-> H+ [cytosol] + phosphate [cytosol]
   Genes: g.28311.CDS.1323 or g.28311.CDS.1783

102. Pantothenate transport via ECF transporter
   ATP [cytosol] + H2O [cytosol] + (R)-Pantothenate [extracellular space] -> ADP [cytosol] + H+ [cytosol] + phosphate [cytosol] + (R)-Pantothenate [cytosol]

103. Propionate transport via proton symport reversible
   H+ [cytosol] + propionate [cytosol] <-> H+ [extracellular space] + propionate [extracellular space]

104. Diphosphate export via proton symport
   H+ [cytosol] + Diphosphate [cytosol] -> H+ [extracellular space] + Diphosphate [extracellular space]
   Genes: g.28311.CDS.1323 or g.28311.CDS.1783

105. proline transporter
   Sodium [extracellular space] + L-proline [extracellular space] <-> Sodium [cytosol] + L-proline [cytosol]
   Genes: g.28311.CDS.623

106. putrescine/ornithine antiporter
   Ornithine [cytosol] + Putrescine [extracellular space] <-> Ornithine [extracellular space] + Putrescine [cytosol]
   Genes: g.28311.CDS.1854

107. Putrescine-ABC transport, EC 3.6.3.31
   ATP [cytosol] + H2O [cytosol] + Putrescine [extracellular space] -> ADP [cytosol] + H+ [cytosol] + phosphate [cytosol] + Putrescine [cytosol]
   Genes: unknown gene and g.28311.CDS.1921 and unknown gene and g.28311.CDS.2049 and g.28311.CDS.2094 and unknown gene and g.28311.CDS.2148

108. putrescine transport in via proton symport
   H+ [extracellular space] + Putrescine [extracellular space] -> H+ [cytosol] + Putrescine [cytosol]
   Genes: g.28311.CDS.1854

109. Transport of Pyridoxine via Diffusion
   Pyridoxine [extracellular space] <-> Pyridoxine [cytosol]

110. salicin transport via PEP:Pyr PTS
   Phosphoenolpyruvate [cytosol] + Salicin [extracellular space] -> pyruvate [cytosol] + Salicin 6-phosphate [cytosol]
   Genes: g.28311.CDS.283 and unknown gene and g.28311.CDS.210 and unknown genes

111. D sorbitol transport via PEPPyr PTS
   Phosphoenolpyruvate [cytosol] + D-glucitol [extracellular space] -> pyruvate [cytosol] + D-Sorbitol 6-phosphate [cytosol]
   Genes: g.28311.CDS.283 and g.28311.CDS.210 and unknown genes

112. L-serine reversible transport via proton symport
   H+ [extracellular space] + L-serine [extracellular space] <-> H+ [cytosol] + L-serine [cytosol]
   Genes: g.28311.CDS.1625 or (g.28311.CDS.219 or g.28311.CDS.418 or g.28311.CDS.88)

113. Siroheme transport via ABC system
   ATP [cytosol] + H2O [cytosol] + Siroheme [extracellular space] -> ADP [cytosol] + H+ [cytosol] + phosphate [cytosol] + Siroheme [cytosol]

114. spermidine transport via ABC system, EC 3.6.3.31
   ATP [cytosol] + H2O [cytosol] + Spermidine [extracellular space] -> ADP [cytosol] + H+ [cytosol] + phosphate [cytosol] + Spermidine [cytosol]
   Genes: unknown gene and g.28311.CDS.1921 and unknown gene and g.28311.CDS.2049 and g.28311.CDS.2094 and unknown gene and g.28311.CDS.2148

115. succinate transport via proton symport
   H+ [extracellular space] + Succinate [extracellular space] <-> H+ [cytosol] + Succinate [cytosol]

116. sucrose transport via PEP:Pyr PTS
   Phosphoenolpyruvate [cytosol] + Sucrose [extracellular space] -> pyruvate [cytosol] + Sucrose 6-phosphate [cytosol]
   Genes: g.28311.CDS.283 and g.28311.CDS.210 and unknown genes

117. Thymidine Transport in via Proton Symport Reversible
   H+ [extracellular space] + Thymidine [extracellular space] <-> H+ [cytosol] + Thymidine [cytosol]

118. thiamine transport via ABC system
   ATP [cytosol] + H2O [cytosol] + Thiamin [extracellular space] -> ADP [cytosol] + H+ [cytosol] + phosphate [cytosol] + Thiamin [cytosol]

119. L-threonine reversible transport via proton symport
   H+ [extracellular space] + L-threonine [extracellular space] <-> H+ [cytosol] + L-threonine [cytosol]

120. trehalose transport via PEP:Pyr PTS, EC 2.7.1.69
   Phosphoenolpyruvate [cytosol] + Trehalose [extracellular space] -> pyruvate [cytosol] + alpha,alpha-Trehalose 6-phosphate [cytosol]
   Genes: unknown gene and g.28311.CDS.283 and g.28311.CDS.210 and unknown gene

121. L-tryptophan reversible transport via proton symport
   H+ [extracellular space] + L-tryptophan [extracellular space] <-> H+ [cytosol] + L-tryptophan [cytosol]
   Genes: g.28311.CDS.1113

122. thiosulfate transport via ABC system, EC 3.6.3.25
   ATP [cytosol] + H2O [cytosol] + thiosulfate(2-) [extracellular space] -> ADP [cytosol] + H+ [cytosol] + phosphate [cytosol] + thiosulfate(2-) [cytosol]
   Genes: g.28311.CDS.2032 or g.28311.CDS.2022

123. Tetradecanoate (Transport)
   tetradecanoate (n-C14:0) [extracellular space] <-> tetradecanoate (n-C14:0) [cytosol]

124. L-tyrosine reversible transport via proton symport
   H+ [extracellular space] + L-tyrosine [extracellular space] <-> H+ [cytosol] + L-tyrosine [cytosol]
   Genes: g.28311.CDS.1113

125. uracil transport in via proton symport
   H+ [extracellular space] + uracil [extracellular space] -> H+ [cytosol] + uracil [cytosol]
   Genes: g.28311.CDS.264

126. Uridine Transport in via Proton Symport Reversible
   H+ [extracellular space] + Uridine [extracellular space] <-> H+ [cytosol] + Uridine [cytosol]

127. L-valine reversible transport via proton symport
   H+ [extracellular space] + L-valine [extracellular space] <-> H+ [cytosol] + L-valine [cytosol]
   Genes: g.28311.CDS.2020 or g.28311.CDS.1935 or g.28311.CDS.1880

128. xanthine transport in via proton symport
   H+ [extracellular space] + Xanthine [extracellular space] -> H+ [cytosol] + Xanthine [cytosol]
   Genes: g.28311.CDS.1904

129. zinc transport via ABC system, EC 3.6.3.5
   ATP [cytosol] + H2O [cytosol] + Zinc [extracellular space] -> ADP [cytosol] + H+ [cytosol] + phosphate [cytosol] + Zinc [cytosol]
   Genes: g.28311.CDS.1019 and g.28311.CDS.1360 and g.28311.CDS.1243

130. Active Transport
   Citrate [extracellular space] + H+ [extracellular space] <-> Citrate [cytosol] + H+ [cytosol]
   Genes: g.28311.CDS.893 or g.28311.CDS.1296

131. Major Facilitator (Mfs) Tcdb:2.A.18.6.3
   L-glutamate(1-) [extracellular space] + Sodium [extracellular space] -> L-glutamate(1-) [cytosol] + Sodium [cytosol]
   Genes: g.28311.CDS.898 or g.28311.CDS.46 or g.28311.CDS.36

132. Major Facilitator(MFS) TCDB:2.A.1.14.6
   Chloride [extracellular space] <-> Chloride [cytosol]

133. Copper transport via ABC system, EC 3.6.3.4
   ATP [cytosol] + Cu2+ [extracellular space] + H2O [cytosol] -> ADP [cytosol] + Cu2+ [cytosol] + H+ [cytosol] + phosphate [cytosol]
   Genes: g.28311.CDS.1739 or g.28311.CDS.488 or g.28311.CDS.871 or g.28311.CDS.1378

134. Copper export via ATPase, EC 3.6.3, 3.6.3.4
   ATP [cytosol] + Cu2+ [cytosol] + H2O [cytosol] -> ADP [cytosol] + Cu2+ [extracellular space] + H+ [cytosol] + phosphate [cytosol]
   Genes: g.28311.CDS.1739 or g.28311.CDS.488 or g.28311.CDS.871 or g.28311.CDS.1378

135. potassium transport via uniport reversible (facilitated diffusion)
   potassium [extracellular space] <-> potassium [cytosol]
   Genes: g.28311.CDS.1871

136. potassium proton antiporter irreversible
   H+ [extracellular space] + potassium [cytosol] -> H+ [cytosol] + potassium [extracellular space]
   Genes: (g.28311.CDS.1767 or g.28311.CDS.1464 or g.28311.CDS.1821) or g.28311.CDS.1038

137. sulfate transport in via proton symport
   H+ [extracellular space] + sulfate [extracellular space] <-> H+ [cytosol] + sulfate [cytosol]

138. Active Transport
   ATP [cytosol] + H2O [cytosol] + sulfate [cytosol] -> ADP [cytosol] + H+ [cytosol] + phosphate [cytosol] + sulfate [extracellular space]
   Genes: g.28311.CDS.2098 and g.28311.CDS.2022 and g.28311.CDS.2032 and g.28311.CDS.1983

Genes: g.28311.CDS.283, g.28311.CDS.210, g.28311.CDS.600, g.28311.CDS.439, g.28311.CDS.100, g.28311.CDS.314, g.28311.CDS.130, g.28311.CDS.1710, g.28311.CDS.16, g.28311.CDS.1739, g.28311.CDS.488, g.28311.CDS.871, g.28311.CDS.1378, g.28311.CDS.2045, g.28311.CDS.2137, g.28311.CDS.1625, g.28311.CDS.618, g.28311.CDS.1672, g.28311.CDS.2079, g.28311.CDS.638, g.28311.CDS.525, g.28311.CDS.383, g.28311.CDS.822, g.28311.CDS.151, g.28311.CDS.910, g.28311.CDS.317, g.28311.CDS.46, g.28311.CDS.36, g.28311.CDS.1863, g.28311.CDS.779, g.28311.CDS.2020, g.28311.CDS.1935, g.28311.CDS.1880, g.28311.CDS.1871, g.28311.CDS.1767, g.28311.CDS.1464, g.28311.CDS.1821, g.28311.CDS.1038, g.28311.CDS.1961, g.28311.CDS.1007, g.28311.CDS.654, g.28311.CDS.1911, g.28311.CDS.1659, g.28311.CDS.1324, g.28311.CDS.1056, g.28311.CDS.1316, g.28311.CDS.1786, g.28311.CDS.361, g.28311.CDS.1439, g.28311.CDS.1913, g.28311.CDS.505, g.28311.CDS.150, g.28311.CDS.737, g.28311.CDS.1113, g.28311.CDS.616, g.28311.CDS.61, g.28311.CDS.840, g.28311.CDS.140, g.28311.CDS.1323, g.28311.CDS.1783, g.28311.CDS.623, g.28311.CDS.1854, g.28311.CDS.1921, g.28311.CDS.2049, g.28311.CDS.2094, g.28311.CDS.2148, g.28311.CDS.219, g.28311.CDS.418, g.28311.CDS.88, g.28311.CDS.2032, g.28311.CDS.2022, g.28311.CDS.264, g.28311.CDS.1904, g.28311.CDS.1019, g.28311.CDS.1360, g.28311.CDS.1243, g.28311.CDS.893, g.28311.CDS.1296, g.28311.CDS.898, g.28311.CDS.2098, g.28311.CDS.1983

Subsystem: Transport, extracellular